One carbon pool by folate in Bacillus thuringiensis serovar chinensis CT-43
Subsystem of Path2Models BMID000000141031, a genome-scale metabolic model of Bacillus thuringiensis serovar chinensis CT-43. It holds 22 reactions and 14 genes.
The model assigns no subsystems; reactions are grouped by the KEGG pathway of their KEGG reaction, so a group may be only a fragment of its pathway. Arrows are two-way because the pipeline did not curate directions.

1. 5,10-Methylenetetrahydrofolate:dUMP C-methyltransferase, EC 2.1.1.45
   (6R)-5,10-methylenetetrahydrofolate + dUMP <=> dTMP + dihydrofolate(2-)  (intracellular)
   Genes: CT43_CH2156
   KEGG R02101

2. 5,6,7,8-tetrahydrofolate:NAD+ oxidoreductase, EC 1.5.1.3
   H(+) + NADH(2-) + dihydrofolate(2-) <=> (6S)-5,6,7,8-tetrahydrofolate + NAD(+)  (intracellular)
   Genes: CT43_CH2157
   KEGG R00936

3. dihydrofolate:NAD+ oxidoreductase, EC 1.5.1.3
   H(+) + NADH(2-) + folate <=> dihydrofolate(2-) + NAD(+)  (intracellular)
   Genes: CT43_CH2157
   KEGG R02235

4. 5,6,7,8-tetrahydrofolate:NADP+ oxidoreductase, EC 1.5.1.3
   H(+) + dihydrofolate(2-) + NADPH <=> NADP(+) + (6S)-5,6,7,8-tetrahydrofolate  (intracellular)
   Genes: CT43_CH2157
   KEGG R00939

5. dihydrofolate:NADP+ oxidoreductase, EC 1.5.1.3
   H(+) + NADPH + folate <=> dihydrofolate(2-) + NADP(+)  (intracellular)
   Genes: CT43_CH2157
   KEGG R02236

6. 5,10-methylenetetrahydrofolate:NADP+ oxidoreductase, EC 1.5.1.5
   (6R)-5,10-methylenetetrahydrofolate + NADP(+) <=> (6R)-5,10-methenyltetrahydrofolate + NADPH  (intracellular)
   Genes: CT43_CH4195
   KEGG R01220

7. R04326, EC 2.1.2.2
   H2O + N(1)-(5-phospho-D-ribosyl)glycinamide(1-) + (6R)-5,10-methenyltetrahydrofolate <=> 2 H(+) + N(2)-formyl-N(1)-(5-phospho-D-ribosyl)glycinamide(2-) + (6S)-5,6,7,8-tetrahydrofolate  (intracellular)
   Genes: CT43_CH0273
   KEGG R04326

8. 10-Formyltetrahydrofolate:5'-phosphoribosylglycinamide formyltransferase, EC 2.1.2.2
   H(+) + N(2)-formyl-N(1)-(5-phospho-D-ribosyl)glycinamide(2-) + (6S)-5,6,7,8-tetrahydrofolate <=> 10-formyltetrahydrofolate(2-) + N(1)-(5-phospho-D-ribosyl)glycinamide(1-)  (intracellular)
   Genes: CT43_CH0273 or CT43_CH0274 or CT43_CH2051
   KEGG R04325

9. 10-Formyltetrahydrofolate:5'-phosphoribosyl-5-amino-4-imidazolecarboxamide formyltransferase, EC 2.1.2.3
   10-formyltetrahydrofolate(2-) + 5-amino-1-(5-phospho-D-ribosyl)imidazole-4-carboxamide(2-) <=> 5-formamido-1-(5-phospho-D-ribosyl)imidazole-4-carboxamide(2-) + (6S)-5,6,7,8-tetrahydrofolate  (intracellular)
   Genes: CT43_CH0274 or CT43_CH0273 or CT43_CH2051
   KEGG R04560

10. 5,10-Methylenetetrahydrofolate:glycine hydroxymethyltransferase, EC 2.1.2.1
   (6R)-5,10-methylenetetrahydrofolate + H2O + glycine <=> L-serine + (6S)-5,6,7,8-tetrahydrofolate  (intracellular)
   Genes: CT43_CH5356 or CT43_CH4241
   KEGG R00945

11. S-aminomethyldihydrolipoylprotein:(6S)-tetrahydrofolate aminomethyltransferase (ammonia-forming), EC 2.1.2.10
   NH4(+) + dihydrolipoylprotein + (6R)-5,10-methylenetetrahydrofolate <=> (6S)-5,6,7,8-tetrahydrofolate + S(8)-aminomethyldihydrolipoylprotein  (intracellular)
   Genes: CT43_CH4241 or CT43_CH5356
   KEGG R04125

12. 5-Methyltetrahydrofolate:L-homocysteine S-methyltransferase, EC 2.1.1.13, 2.1.1.14
   L-methionine zwitterion + (6S)-5,6,7,8-tetrahydrofolate <=> homocysteine zwitterion + 5-methyltetrahydrofolate(2-)  (intracellular)
   Genes: CT43_CH4270 or CT43_CH4008 or CT43_CH4271
   KEGG R00946

13. 10-Formyltetrahydrofolate:L-methionyl-tRNA N-formyltransferase, EC 2.1.2.9
   (6S)-5,6,7,8-tetrahydrofolate + N-formylmethionyl-tRNA(fMet) <=> 10-formyltetrahydrofolate(2-) + Met-tRNA(Met)  (intracellular)
   Genes: CT43_CH3866
   KEGG R03940

14. 5,10-Methenyltetrahydrofolate 5-hydrolase (decyclizing), EC 3.5.4.9, 6.3.4.3
   H2O + (6R)-5,10-methenyltetrahydrofolate <=> H(+) + 10-formyltetrahydrofolate(2-)  (intracellular)
   Genes: CT43_CH4195
   KEGG R01655

15. Formate:tetrahydrofolate ligase (ADP-forming), EC 3.5.4.9, 6.3.4.3
   ATP + formate + (6S)-5,6,7,8-tetrahydrofolate <=> 10-formyltetrahydrofolate(2-) + ADP + phosphate  (intracellular)
   Genes: CT43_CH2051 or CT43_CH0273 or CT43_CH0274
   KEGG R00943

16. 5,6,7,8-tetrahydrofolate:NAD+ oxidoreductase, EC 1.5.1.3
   2 H(+) + 2 NADH(2-) + folate <=> (6S)-5,6,7,8-tetrahydrofolate + 2 NAD(+)  (intracellular)
   Genes: CT43_CH2157
   KEGG R00937

17. 5,10-methylenetetrahydrofolate:NAD+ oxidoreductase, EC 1.5.1.15, 1.5.1.5
   (6R)-5,10-methylenetetrahydrofolate + NAD(+) <=> NADH(2-) + (6R)-5,10-methenyltetrahydrofolate  (intracellular)
   Genes: CT43_CH4195
   KEGG R01218

18. 5-Formyltetrahydrofolate cyclo-ligase (ADP-forming), EC 6.3.3.2
   H(+) + ATP + 5-Formyltetrahydrofolate <=> H(+) + (6R)-5,10-methenyltetrahydrofolate + ADP + phosphate  (intracellular)
   Genes: CT43_CH4281
   KEGG R02301

19. S-Aminomethyldihydrolipoylprotein:(6S)-tetrahydrofolate aminomethyltransferase (ammonia-forming), EC 2.1.2.10
   H2O + (6R)-5,10-methenyltetrahydrofolate <=> H(+) + 5-Formyltetrahydrofolate  (intracellular)
   Genes: CT43_CH4241
   KEGG R02300

20. 5,6,7,8-tetrahydrofolate:NADP+ oxidoreductase, EC 1.5.1.3
   2 H(+) + 2 NADPH + folate <=> 2 NADP(+) + (6S)-5,6,7,8-tetrahydrofolate  (intracellular)
   Genes: CT43_CH2157
   KEGG R00940

21. 5-Formiminotetrahydrofolate:L-glutamate N-formiminotransferase, EC 2.1.2.5, 4.3.1.4
   L-glutamate + 5-formimidoyltetrahydrofolate(2-) <=> N-formimidoyl-L-glutamate(1-) + (6S)-5,6,7,8-tetrahydrofolate  (intracellular)
   Genes: CT43_CH3593
   KEGG R02287

22. 5,10-Methylenetetrahydrofolate:D-alanine 2-hydroxymethyltransferase, EC 2.1.2.7
   D-alanine zwitterion + (6R)-5,10-methylenetetrahydrofolate + H2O <=> 2-methylserine zwitterion + (6S)-5,6,7,8-tetrahydrofolate  (intracellular)
   Genes: CT43_CH4241 or CT43_CH5356
   KEGG R01225